De Novo Triacylglycerol Biosynthesis TG(a-21:0/13:0/14:0) (SMP0106684, PW107725)

Organism: Rattus norvegicus
Category: Metabolic

Description:
A triglyceride (TG, triacylglycerol, TAG, or triacylglyceride) is an ester derived from glycerol and three fatty acids. Triglycerides are the main constituents of body fat in humans and other animals, as well as vegetable fat. They are also present in the blood to enable the bidirectional transference of adipose fat and blood glucose from the liver, and are a major component of human skin oils (Wikipedia). De novo biosynthesis of triglycerides is also known as the phosphatidic acid pathway, and it is mainly associated with the liver and adipose tissue. All membrane-localized enzymes are coloured dark green in the image. First, dihydroxyacetone phosphate (or glycerone phosphate) from glycolysis is used by the cytosolic enzyme glycerol-3-phosphate dehydrogenase [NAD(+)] to synthesize sn-glycerol 3-phosphate. Second, the mitochondrial outer membrane enzyme glycerol-3-phosphate acyltransferase esterifies an acyl-group to the sn-1 position of sn-glycerol 3-phosphate to form 1-acyl-sn-glycerol 3-phosphate (lysophosphatidic acid or LPA). The next three steps are localized to the endoplasmic reticulum membrane. The enzyme 1-acyl-sn-glycerol-3-phosphate acyltransferase converts LPA into phosphatidic acid (1,2-diacyl-sn-glycerol 3-phosphate) by esterifying an acyl-group to the sn-2 position of the glycerol backbone. Next, magnesium-dependent phosphatidate phosphatase catalyzes the conversion of phosphatidic acid into diacylglycerol. Last, the enzyme diacylglycerol O-acyltransferase synthesizes triacylglycerol from diacylglycerol and a fatty acyl-CoA.

Proteins:
Glycerol-3-phosphate dehydrogenase [NAD(+)] (Gpd1l, D3ZAP9); Glycerol-3-phosphate acyltransferase 2, mitochondrial (Gpat2, D3ZI76); 1-acylglycerol-3-phosphate O-acyltransferase 1; Lipin 2; Diacylglycerol O-acyltransferase 1 (Dgat1, Q9ERM3)

Metabolites:
Anteisoheneicosanoyl-CoA; Coenzyme A; DG(a-21:0/13:0/0:0); Dihydroxyacetone phosphate; Glycerol 3-phosphate; Hydrogen Ion; LPA(a-21:0/0:0); NAD; NADH; PA(a-21:0/13:0); Phosphate; TG(a-21:0/13:0/14:0); Tetradecanoyl-CoA; Tridecanoyl-CoA; Water

Reactions and transport:
1. NADH + Dihydroxyacetone phosphate + Hydrogen Ion => NAD + Glycerol 3-phosphate; enzyme: Glycerol-3-phosphate dehydrogenase [NAD(+)], cytoplasmic (Gpd1l)
2. Anteisoheneicosanoyl-CoA + Glycerol 3-phosphate => Coenzyme A + LPA(a-21:0/0:0); enzyme: Glycerol-3-phosphate acyltransferase 2, mitochondrial (Gpat2)
3. Transport: LPA(a-21:0/0:0) [Mitochondrial Outer Membrane] => LPA(a-21:0/0:0) [Endoplasmic Reticulum Membrane]
4. Tridecanoyl-CoA + LPA(a-21:0/0:0) => Coenzyme A + PA(a-21:0/13:0); enzyme: 1-acylglycerol-3-phosphate O-acyltransferase 1
5. PA(a-21:0/13:0) + Water => DG(a-21:0/13:0/0:0) + Phosphate; enzyme: Lipin 2
6. DG(a-21:0/13:0/0:0) + Tetradecanoyl-CoA => Coenzyme A + TG(a-21:0/13:0/14:0); enzyme: Diacylglycerol O-acyltransferase (Dgat1)

Linked pathways:
Glycolysis via Dihydroxyacetone phosphate